One subsystem of Model Exported from COBRA Toolbox (hongzhonglu/yeast_GEM_multi_omics_analysis), a genome-scale metabolic model of Saccharomyces cerevisiae S288C: 15 reactions and 19 genes.

reaction | equation | compartment | EC | gene rule | PMID
citrate to cis-aconitate(3-), cytoplasmic | citrate ⇌ cis-aconitate + H2O | cytoplasm | - | ACO1 | -
cis-aconitate(3-) to isocitrate | cis-aconitate + H2O ⇌ isocitrate | cytoplasm | - | ACO1 | -
isocitrate dehydrogenase (NADP) | isocitrate + NADP(+) ⇌ 2-oxoglutarate + CO2 + NADPH | cytoplasm | - | IDP2 | -
fumarase, cytoplasmic | fumarate + H2O ⇌ (S)-malate | cytoplasm | - | FUM1 | -
malate dehydrogenase, cytoplasmic | (S)-malate + NAD ⇌ H+ + NADH + oxaloacetate | cytoplasm | - | MDH2 | -
malate dehydrogenase, peroxisomal | (S)-malate + NAD ⇌ H+ + NADH + oxaloacetate | cytoplasm | - | MDH3 | -
succinate dehydrogenase (ubiquinone-6) | succinate + ubiquinone-6 ⇌ fumarate + ubiquinol-6 | cytoplasm | - | (SDH4 and SDH9 and SDH3 and SDH2) or (SDH4 and SDH3 and SDH1 and SDH2) or (SHH4 and SDH9 and SDH3 and SDH2) | -
fumarase | fumarate + H2O ⇌ (S)-malate | cytoplasm | - | FUM1 | -
malate dehydrogenase | (S)-malate + NAD ⇌ H+ + NADH + oxaloacetate | cytoplasm | - | MDH1 | -
citrate synthase | acetyl-CoA + H2O + oxaloacetate → citrate + CoA + H+ | cytoplasm | - | CIT1 or CIT3 | -
citrate to cis-aconitate(3-) | citrate ⇌ cis-aconitate + H2O | cytoplasm | - | ACO1 | -
cis-aconitate(3-) to isocitrate | cis-aconitate + H2O ⇌ isocitrate | cytoplasm | - | ACO1 | -
isocitrate dehydrogenase | isocitrate + NADP(+) → 2-oxoglutarate + CO2 + NADPH | cytoplasm | - | IDP1 | -
oxoglutarate dehydrogenase (lipoamide) | 2-oxoglutarate + H+ + lipoamide → CO2 + S(8)-succinyldihydrolipoamide | cytoplasm | - | (KGD2 and LPD1 and KGD1 and KGD4) or (KGD2 and LPD1 and KGD1) | -
oxoglutarate dehydrogenase (dihydrolipoamide S-succinyltransferase) | CoA + S(8)-succinyldihydrolipoamide → dihydrolipoamide + succinyl-CoA | cytoplasm | - | (KGD2 and LPD1 and KGD1 and KGD4) or (KGD2 and LPD1 and KGD1) | -

Genes: ACO1, CIT1, CIT3, FUM1, IDP2, MDH1, MDH2, MDH3, KGD2, LPD1, KGD1, KGD4, SDH4, SDH9, SDH3, SDH2, SDH1, SHH4, IDP1

Subsystem: Citrate cycle (TCA cycle)